Tryptophan metabolism in Lactiplantibacillus plantarum
Subsystem of Lactobacillus plantarum strain DSM 13273 (Tjmoutinho/Lactobacillus), a genome-scale metabolic model of Lactiplantibacillus plantarum. It holds 3 reactions and 2 genes.
The model file names no subsystems; reactions are grouped by the subsystem or pathway that their identifiers have in BiGG, VMH, KEGG or MetaCyc, so a group may be only a fragment of its pathway.

1. rxn03366 (rxn03366_c), EC 1.2.1.-
   H2O + NADP + 5-(2'-Formylethyl)-4,6-dihydroxypicolinate ⇌ NADPH + 2 H+ + 5-(2'-Carboxyethyl)-4,6-dihydroxypicolinate  (cytosol)
   Genes: 1590_._166_._peg_._2627

2. rxn03365 (rxn03365_c), EC 1.2.1.-
   H2O + NAD + 5-(2'-Formylethyl)-4,6-dihydroxypicolinate ⇌ NADH + 2 H+ + 5-(2'-Carboxyethyl)-4,6-dihydroxypicolinate  (cytosol)
   Genes: 1590_._166_._peg_._2627

3. Indole-3-acetamide amidohydrolase (rxn02222_c), EC 3.5.1.4
   H2O + Indole-3-acetamide → NH3 + Indoleacetate  (cytosol)
   Genes: 1590_._166_._peg_._2771